Nitrogen metabolism in an organism or community that the file does not name
Subsystem of Psychrobacter_sp_S40_bc35_testmultiplegenomes (TheMEMOLab/SalmonMicrobialGenomeAtlas_SMGA), a genome-scale metabolic model of an organism or community that the file does not name. It holds 5 reactions and 10 genes.
The model file names no subsystems; reactions are grouped by the subsystem or pathway that their identifiers have in BiGG, VMH, KEGG or MetaCyc, so a group may be only a fragment of its pathway.

1. carbonate hydro lyase carbon dioxide forming, EC 4.2.1.1
   H+ + Bicarbonate <-> H2O + CO2  (cytosol)
   Genes: Psychrobacter_sp._S40_bc35__testmultiplegenomes.RAST.CDS.1339 or Psychrobacter_sp._S40_bc35__testmultiplegenomes.RAST.CDS.2612

2. NIRBD RXNc, EC 1.6.6.-, 1.7.1.15, 1.7.1.4
   5 H+ + 3 NADH + Nitrite -> 2 H2O + Ammonium + 3 NAD+  (cytosol)
   Genes: (Psychrobacter_sp._S40_bc35__testmultiplegenomes.RAST.CDS.2617 or Psychrobacter_sp._S40_bc35__testmultiplegenomes.RAST.CDS.2618 or Psychrobacter_sp._S40_bc35__testmultiplegenomes.RAST.CDS.2622 or Psychrobacter_sp._S40_bc35__testmultiplegenomes.RAST.CDS.2621) and Psychrobacter_sp._S40_bc35__testmultiplegenomes.RAST.CDS.2623 and (Psychrobacter_sp._S40_bc35__testmultiplegenomes.RAST.CDS.2616 or Psychrobacter_sp._S40_bc35__testmultiplegenomes.RAST.CDS.2615)

3. Nitrite reductase NADPH, EC 1.7.1.4
   5 H+ + 3 NADPH + Nitrite -> 2 H2O + Ammonium + 3 NADP+  (cytosol)
   Genes: Psychrobacter_sp._S40_bc35__testmultiplegenomes.RAST.CDS.2623 or (Psychrobacter_sp._S40_bc35__testmultiplegenomes.RAST.CDS.2617 or Psychrobacter_sp._S40_bc35__testmultiplegenomes.RAST.CDS.2622 or Psychrobacter_sp._S40_bc35__testmultiplegenomes.RAST.CDS.2618 or Psychrobacter_sp._S40_bc35__testmultiplegenomes.RAST.CDS.2621)

4. Cyanate C N lyase, EC 4.2.1.104
   H+ + Bicarbonate + Cyanate <-> CO2 + cbmt  (cytosol)
   Genes: Psychrobacter_sp._S40_bc35__testmultiplegenomes.RAST.CDS.2611

5. carbamate hydro lyase, EC 3.5.1.110, 4.2.1.104
   2 H+ + cbmt -> CO2 + Ammonium  (cytosol)
   Genes: unknown gene